Exchange and demand reactions in an organism or community that the file does not name
Subsystem of allOutput (diCenzo-GC/S_meliloti_pSymA_swapping), a genome-scale metabolic model of an organism or community that the file does not name. It holds 292 reactions.

Boundary reactions, cytosol, both ways: Decanoate; tRNA(Tyr); tRNA(Ala); tRNA(Arg); tRNA(Asn); tRNA(Asp); tRNA(Cys); tRNA(Gln); tRNA-Glu; tRNA(Gly); tRNA(His); tRNA(Ile); tRNA(Leu); tRNA(Lys); tRNA(Met); tRNA(Phe); tRNA(Pro); tRNA(Ser); tRNA(Thr); tRNA(Trp); tRNA(Val); tetradecenoate.
Boundary reactions, extracellular space, leaves the system: Pyruvate; L-Glutamate; 2-Oxoglutarate; Acetate; Glycine; L-Alanine; Glyoxalate; Formate; L-Glutamine; L-Serine; L-Tryptophan; L-Phenylalanine; L-Tyrosine; D-fructose-6-phosphate; Sucrose; D-glucose-6-phosphate; D-Fructose; L-Cysteine; Glucose-1-phosphate; 2-Oxobutyrate; Glycerol; Galactose; D-Alanine; L-Inositol; N-Acetyl-D-glucosamine; Adenine; L-Asparagine; 4-Hydroxybenzoate; D-Mannose; Glycolate; Propionate; Acetoacetate; 5-Methylthioadenosine; Thymine; Agmatine; Glycogen; Glycerone; CELB; L-Lactate; L-Threonine; Aminoethanol; Glucuronate; Hydroxylamine; Oxalate; Adenosine; Thymidine; D-Arabinose; D-Glutamate; Methanamine; Protocatechuate; Guanine; LACT; Butyrate; L-Sorbose; L-Homoserine; Neu5Ac; Inosine; Quinate; Uridine; Carnitine; Citrulline; GLUM; D-Galacturonate; GABA; Urate; Xylitol; Malonate; Guanosine; Histamine; D-Mannitol; D-Aspartate; 5-Aminopentanoate; ACTN; Ribitol; Cytidine; Tyramine; Formamide; Itaconate; Melitose; D-Malate; Phycite; L-Rhamnose; L-Lyxitol; meso-Tartrate; Deoxyadenosine; 1,2-Propanediol; N-Acetyl-L-glutamate; 4-Hydroxyphenylacetate; N-Acetyl-D-mannosamine; N2; D-Lysine; D-Serine; D-Proline; Sorbitol; D-Tagatose; Ethylamine; SALC; Citramalate; D-Glucarate; D-Threonine; Tartrate; 4-Hydroxybutanoate; Gynesine; D-Fucose; L-Fucose; TRHL; (R)-3-Hydroxybutanoate; N-Acetyl-D-chondrosamine; trans-4-Hydroxy-L-proline; Homocitrate; Methane; Salicin; D-Allose; L-Lyxose; Decanoate; Hexanoate; Stachyose; Dulcose; Palatinose; Xanthosine; Mucic acid; 5-Oxoproline; D-Lyxitol; D-Asparagine; 3-Oxalomalate; Citraconate; (S)-2-Aminobutanoate; Epsilcapramine; Isobutylamine; BDOH; D-Galactono-1,4-lactone; cis-4-Hydroxy-D-proline; Ciliatine; D-Mannosamine; Methyl beta-D-galactoside; Glucosaminate; Octopamine; Phenethylamine; Melibiose; 2-Hydroxybutyrate; Ursin; Ferrichrome; Ectoine; Acetamide; 2-Oxovalerate; D-Valine; D-Psicose; Biuret; Lactulose; Gentiobiose.
Boundary reactions, extracellular space, leaves the system: Melezitose; sebacate; Amygdalin; Stachydrine; Lactitol dihydrate; D-Carnitine; Molybdate; Dextrin; Pectin; Inulin; b-Methyl-D-Glucoside; H2; Mannan; Chondroitin 6-sulfate; Laminarin; Gelatin; Tween 20; Tween 80; 5-Hydroxyectoine; 4-Hydroxy-benzylalcohol; methylglucoside; cpdFixed; CO2; PPi; D-Glucose; Succinate; L-Lysine; L-Aspartate; L-Arginine; L-Methionine; Ornithine; Urea; Nitrite; Glycerol-3-phosphate; Uracil; Choline; D-Ribose; Fumarate; L-Leucine; Putrescine; L-Histidine; L-Proline; L-Malate; Citrate; Xylose; L-Valine; Maltose; Nitrate; Taurine; GLCN; L-Arabinose; HYXN; Spermidine; H2S2O3; Cytosine; XAN; L-Isoleucine; L-Cysteate; Hg2+; BET; Cbl; D-Methionine; Cd2+; Cys-Gly; Allantoin; Thyminose; Amylotriose; Maltohexaose; L-Methionine S-oxide; Isethionate; Phenylpropanoate; Fe(III)dicitrate; Pb; methanesulfonate; Sulfoacetate; MOPS; L-methionine R-oxide; hexanesulfonate; ethanesulfonate; Gly-Gln; gly-asn-L; ala-L-Thr-L; Ala-Leu; Ala-His; L-alanylglycine; ala-L-glu-L; Ala-Gln; gly-pro-L; gly-asp-L; met-L-ala-L; Gly-Met; gly-glu-L; ala-L-asp-L; butanesulfonate; Gly-Cys; Gly-Leu; Gly-Phe; Gly-Tyr.
Boundary reactions, extracellular space, both ways: D-Chondrosamine; H2O; O2; Phosphate; NH3; Mn2+; Zn2+; Sulfate; Cu2+; Ca2+; H+; Cl-; BIOT; Co2+; K+; Mg; Thiamin; Na+; Fe2+; fe3.
Boundary reactions, cytosol, leaves the system: Biomass; glycogen(n-1).